NP_bin_45_pep (JianfengLiu1/Biohydrogen_GEMs_iMeta): TCA cycle
Organism: an organism or community that the file does not name
3 reactions and 2 genes.
The model file names no subsystems; reactions are grouped by the subsystem or pathway that their identifiers have in BiGG, VMH, KEGG or MetaCyc, so a group may be only a fragment of its pathway.

1. Pyruvate carboxylase, EC 6.4.1.1
   ATP + Bicarbonate + Pyruvate -> ADP + H+ + Oxaloacetate + Phosphate  (cytosol)
   Genes: NP_bin_45_GM002209

2. Pyruvate dehydrogenase (dihydrolipoamide dehydrogenase) reversible, EC 1.8.1.4
   Dihydrolipoamide + Nicotinamide adenine dinucleotide -> H+ + Lipoamide + Nicotinamide adenine dinucleotide - reduced  (cytosol)
   Genes: NP_bin_45_GM000055

3. Oxoglutarate dehydrogenase (lipoamide), EC 1.2.4.2
   2-Oxoglutarate + H+ + Lipoamide <-> CO2 + S Succinyldihydrolipoamide  (cytosol)

Genes: NP_bin_45_GM002209, NP_bin_45_GM000055